One subsystem of ecModel_batch (SysBioChalmers/EnzymeConstrained_humanModels), a genome-scale metabolic model of Homo sapiens: 28 reactions and 11 genes.

1. (No1)
   LacCer pool [cytosol] + UDP-N-acetylglucosamine [cytosol] + 0.00029869 prot_Q9BYG0 [extracellular] → H+ [cytosol] + lc3Cer [cytosol] + UDP [cytosol]
   Genes: B3GNT5

2. (arm)
   lc3Cer + UDP-galactose → pmet_HMR_0875  (cytosol)
   Genes: B4GALT1 or B4GALT2 or B4GALT4 or B4GALT3

3. (No1)
   5.4616e-08 prot_P15291 [extracellular] + pmet_HMR_0875 [cytosol] → H+ [cytosol] + paragloboside [cytosol] + UDP [cytosol]
   Genes: B4GALT1

4. (No1)
   CMP-N-acetylneuraminate [cytosol] + paragloboside [cytosol] + 0.00047081 prot_Q9Y274 [extracellular] → CMP [cytosol] + H+ [cytosol] + sialyl-3-paragloboside [cytosol]
   Genes: ST3GAL6

5. (No1)
   GDP-L-fucose [cytosol] + sialyl-3-paragloboside [cytosol] + 0.039683 prot_P22083 [extracellular] → GDP [cytosol] + H+ [cytosol] + IV3NeuAc,III3Fuc-nLc4Cer [cytosol]
   Genes: FUT4

6. (arm)
   paragloboside + UDP-N-acetylglucosamine → pmet_HMR_0889  (cytosol)
   Genes: B3GNT2 or B4GAT1

7. (No1)
   0.0015694 prot_Q9NY97 [extracellular] + pmet_HMR_0889 [cytosol] → H+ [cytosol] + nLc5Cer [cytosol] + UDP [cytosol]
   Genes: B3GNT2

8. (arm)
   nLc5Cer + UDP-galactose → pmet_HMR_0890  (cytosol)
   Genes: B4GALT1 or B4GALT2 or B4GALT4 or B4GALT3

9. (No1)
   5.4616e-08 prot_P15291 [extracellular] + pmet_HMR_0890 [cytosol] → H+ [cytosol] + nLc6Cer [cytosol] + UDP [cytosol]
   Genes: B4GALT1

10. (arm)
   nLc6Cer + UDP-N-acetylglucosamine → pmet_HMR_0891  (cytosol)
   Genes: B3GNT2 or B4GAT1

11. (No1)
   0.0015694 prot_Q9NY97 [extracellular] + pmet_HMR_0891 [cytosol] → H+ [cytosol] + nLc7Cer [cytosol] + UDP [cytosol]
   Genes: B3GNT2

12. (No1)
   nLc7Cer [cytosol] + UDP-galactose [cytosol] + 0.0015694 prot_Q9Y2A9 [extracellular] → H+ [cytosol] + nLc8Cer [cytosol] + UDP [cytosol]
   Genes: B3GNT3

13. (No1)
   GDP-L-fucose [cytosol] + nLc8Cer [cytosol] + 0.039683 prot_P22083 [extracellular] → G00084 [cytosol] + GDP [cytosol] + H+ [cytosol]
   Genes: FUT4

14. (No1)
   G00084 [cytosol] + GDP-L-fucose [cytosol] + 0.039683 prot_P22083 [extracellular] → G00085 [cytosol] + GDP [cytosol] + H+ [cytosol]
   Genes: FUT4

15. (No1)
   G00085 [cytosol] + GDP-L-fucose [cytosol] + 0.039683 prot_P22083 [extracellular] → G00086 [cytosol] + GDP [cytosol] + H+ [cytosol]
   Genes: FUT4

16. (No2)
   0.00029869 prot_O43505 [extracellular] + pmet_HMR_0891 [cytosol] → H+ [cytosol] + nLc7Cer [cytosol] + UDP [cytosol]
   Genes: B4GAT1

17. (No1)
   nLc6Cer [cytosol] + UDP-N-acetylglucosamine [cytosol] + 0.003781 prot_Q8N0V5 [extracellular] → G00077 [cytosol] + H+ [cytosol] + UDP [cytosol]
   Genes: GCNT2

18. (No1)
   CMP-N-acetylneuraminate [cytosol] + nLc6Cer [cytosol] + 0.00047081 prot_Q9Y274 [extracellular] → CMP [cytosol] + H+ [cytosol] + VI3NeuAc-nLc6Cer [cytosol]
   Genes: ST3GAL6

19. (No1)
   GDP-L-fucose [cytosol] + nLc6Cer [cytosol] + 0.039683 prot_P22083 [extracellular] → GDP [cytosol] + H+ [cytosol] + III3Fuc-nLc6Cer [cytosol]
   Genes: FUT4

20. (No2)
   5.4616e-08 prot_O60909 [extracellular] + pmet_HMR_0890 [cytosol] → H+ [cytosol] + nLc6Cer [cytosol] + UDP [cytosol]
   Genes: B4GALT2

21. (No3)
   7.716e-05 prot_O60513 [extracellular] + pmet_HMR_0890 [cytosol] → H+ [cytosol] + nLc6Cer [cytosol] + UDP [cytosol]
   Genes: B4GALT4

22. (No4)
   5.4616e-08 prot_O60512 [extracellular] + pmet_HMR_0890 [cytosol] → H+ [cytosol] + nLc6Cer [cytosol] + UDP [cytosol]
   Genes: B4GALT3

23. (No2)
   pmet_HMR_0889 [cytosol] + 0.00029869 prot_O43505 [extracellular] → H+ [cytosol] + nLc5Cer [cytosol] + UDP [cytosol]
   Genes: B4GAT1

24. (No2)
   5.4616e-08 prot_O60909 [extracellular] + pmet_HMR_0875 [cytosol] → H+ [cytosol] + paragloboside [cytosol] + UDP [cytosol]
   Genes: B4GALT2

25. (No3)
   7.716e-05 prot_O60513 [extracellular] + pmet_HMR_0875 [cytosol] → H+ [cytosol] + paragloboside [cytosol] + UDP [cytosol]
   Genes: B4GALT4

26. (No4)
   5.4616e-08 prot_O60512 [extracellular] + pmet_HMR_0875 [cytosol] → H+ [cytosol] + paragloboside [cytosol] + UDP [cytosol]
   Genes: B4GALT3

27. UDP-Alpha-D-Galactose:Sphingosine 1-Beta-Galactosyltransferase, EC 2.4.1.23
   sphingosine + UDP-galactose → H+ + psychosine + UDP  (cytosol)

28. (reversible), EC 2.4.1.23
   H+ + psychosine + UDP → sphingosine + UDP-galactose  (cytosol)

Genes: B3GNT5, B4GALT1, B4GALT2, B4GALT4, B4GALT3, ST3GAL6, FUT4, B3GNT2, B4GAT1, B3GNT3, GCNT2

Subsystem: Glycosphingolipid biosynthesis-lacto and neolacto series